Nitrogen metabolism in Saccharomyces cerevisiae S288C
Subsystem of Model Exported from COBRA Toolbox (hongzhonglu/yeast_GEM_multi_omics_analysis), a genome-scale metabolic model of Saccharomyces cerevisiae S288C. It holds 6 reactions and 2 genes.

- CO2 + H2O <-> bicarbonate + H+ in the cytoplasm. bicarbonate formation, no gene assigned.
- CO2 + H2O <-> bicarbonate + H+ in the cytoplasm. bicarbonate formation, no gene assigned.
- CO2 + H2O <-> bicarbonate + H+ in the cytoplasm. bicarbonate formation, encoded by NCE103 [YNL036W].
- CO2 + H2O <-> bicarbonate + H+ in the cytoplasm. bicarbonate formation, no gene assigned.
- NADH + 2 oxygen + 2 nitric oxide -> H+ + NAD + 2 nitrate in the cytoplasm. nitric oxide, NADH2:oxygen oxidoreductase, encoded by YHB1 [YGR234W]. added after new annotation (PR #142) | MetaNetX ID curated (PR #220) | KEGG ID curated (PR #220)
- NADPH + 2 oxygen + 2 nitric oxide -> H+ + NADP(+) + 2 nitrate in the cytoplasm. nitric oxide, NADPH2:oxygen oxidoreductase, encoded by YHB1 [YGR234W]. added after new annotation (PR #142)

Genes: NCE103, YHB1